One subsystem of miBC2022_Anaerotardibacter_muris_CLA_AA_M13-draft (thh32/MiMiC2), a genome-scale metabolic model of an organism or community that the file does not name: 20 reactions and 8 genes.

1. Glycerol:NAD+ oxidoreductase, EC 1.1.1.21, 1.1.1.139
   NAD + Glycerol <=> H+ + NADH + D-Glyceraldehyde  (cytosol)
   Genes: NODE_1_length_475860_cov_74.251346_313470_314249 or NODE_1_length_475860_cov_74.251346_74431_75231 or NODE_1_length_475860_cov_74.251346_69775_70548 or NODE_9_length_81827_cov_67.621713_72438_73238

2. Retinol:NAD+ oxidoreductase, EC 1.1.1.105
   NAD + Retinol <=> H+ + NADH + Retinal  (cytosol)
   Genes: NODE_1_length_475860_cov_74.251346_80471_81286

3. (R)-2,3-Dihydroxy-3-methylbutanoate:NADP+ oxidoreductase (isomerizing), EC 1.1.1.86, 1.1.1.89
   NADP + (2R)-2,3-dihydroxy-3-methylbutanoate <=> H+ + NADPH + (2S)-2-hydroxy-2-methyl-3-oxobutanoate  (cytosol)
   Genes: NODE_3_length_236490_cov_50.923722_41480_42469

4. (S)-2-Acetolactate pyruvate-lyase (carboxylating), EC 2.2.1.6, 4.1.3.18
   TPP + (2S)-2-hydroxy-2-methyl-3-oxobutanoate <=> Pyruvate + 2-Hydroxyethyl-ThPP  (cytosol)
   Genes: NODE_3_length_236490_cov_50.923722_39160_40842

5. pyruvate:pyruvate acetaldehydetransferase (decarboxylating), EC 2.2.1.6, 4.1.3.18
   2 Pyruvate + H+ => CO2 + ALCTT  (cytosol)
   Genes: NODE_3_length_236490_cov_50.923722_39160_40842

6. 2-Acetolactate pyruvate-lyase (carboxylating), EC 2.2.1.6, 4.1.3.18
   ALCTT + TPP <=> Pyruvate + 2-Hydroxyethyl-ThPP  (cytosol)
   Genes: NODE_3_length_236490_cov_50.923722_39160_40842

7. pyruvate:thiamin diphosphate acetaldehydetransferase (decarboxylating), EC 2.2.1.6, 4.1.3.18
   Pyruvate + H+ + TPP => CO2 + 2-Hydroxyethyl-ThPP  (cytosol)
   Genes: NODE_3_length_236490_cov_50.923722_39160_40842

8. (S)-2-Aceto-2-hydroxybutanoate pyruvate-lyase (carboxylating), EC 2.2.1.6, 4.1.3.18
   2-Hydroxyethyl-ThPP + 2-Oxobutyrate <=> TPP + 2-Aceto-2-hydroxybutanoate  (cytosol)
   Genes: NODE_3_length_236490_cov_50.923722_39160_40842

9. (S)-2-Aceto-2-hydroxybutanoate:NADP+ oxidoreductase (isomerizing), EC 1.1.1.86, 1.1.1.89
   2-Aceto-2-hydroxybutanoate <=> (R)-3-Hydroxy-3-methyl-2-oxopentanoate  (cytosol)
   Genes: NODE_3_length_236490_cov_50.923722_41480_42469

10. (R)-2,3-Dihydroxy-3-methylpentanoate:NADP+ oxidoreductase (isomerizing), EC 1.1.1.86, 1.1.1.89
   NADP + 2,3-Dihydroxy-3-methylvalerate <=> H+ + NADPH + (R)-3-Hydroxy-3-methyl-2-oxopentanoate  (cytosol)
   Genes: NODE_3_length_236490_cov_50.923722_41480_42469

11. ketol-acid reductoisomerase (2-Acetolactate), EC 1.1.1.86, 1.1.1.89
   H+ + NADPH + 2-Aceto-2-hydroxybutanoate <=> NADP + 2,3-Dihydroxy-3-methylvalerate  (cytosol)
   Genes: NODE_3_length_236490_cov_50.923722_41480_42469

12. (R)-2,3-Dihydroxy-3-methylpentanoate hydro-lyase, EC 4.2.1.9
   2,3-Dihydroxy-3-methylvalerate => H2O + 3MOP  (cytosol)
   Genes: NODE_3_length_236490_cov_50.923722_37436_39088

13. dihydroxy-acid dehydratase (2,3-dihydroxy-3-methylpentanoate), EC 4.2.1.9
   2,3-Dihydroxy-3-methylvalerate => H2O + (R)-2-Oxo-3-methylpentanoate  (cytosol)
   Genes: NODE_3_length_236490_cov_50.923722_37436_39088

14. pyruvate:2-oxobutanoate acetaldehydetransferase (decarboxylating), EC 2.2.1.6, 4.1.3.18
   Pyruvate + H+ + 2-Oxobutyrate => CO2 + 2-Aceto-2-hydroxybutanoate  (cytosol)
   Genes: NODE_3_length_236490_cov_50.923722_39160_40842

15. pyruvate:pyruvate acetaldehydetransferase (decarboxylating), EC 2.2.1.6, 4.1.3.18
   2 Pyruvate + H+ => CO2 + (2S)-2-hydroxy-2-methyl-3-oxobutanoate  (cytosol)
   Genes: NODE_3_length_236490_cov_50.923722_39160_40842

16. (S)-2-Acetolactate methylmutase, EC 1.1.1.86, 1.1.1.89
   (2S)-2-hydroxy-2-methyl-3-oxobutanoate <=> 2-Oxo-3-hydroxyisovalerate  (cytosol)
   Genes: NODE_3_length_236490_cov_50.923722_41480_42469

17. (R)-2,3-Dihydroxy-3-methylbutanoate:NADP+ oxidoreductase (isomerizing), EC 1.1.1.86, 1.1.1.89
   NADP + 2,3-Dihydroxy-isovalerate <=> H+ + NADPH + 2-Oxo-3-hydroxyisovalerate  (cytosol)
   Genes: NODE_3_length_236490_cov_50.923722_41480_42469

18. 2,3-Dihydroxy-3-methylbutanoate:NADP+ oxidoreductase (isomerizing), EC 1.1.1.86, 1.1.1.89
   ALCTT + H+ + NADPH => NADP + 2,3-Dihydroxy-isovalerate  (cytosol)
   Genes: NODE_3_length_236490_cov_50.923722_41480_42469

19. 2,3-Dihydroxy-3-methylbutanoate hydro-lyase, EC 4.2.1.9
   2,3-Dihydroxy-isovalerate => H2O + 3-Methyl-2-oxobutanoate  (cytosol)
   Genes: NODE_3_length_236490_cov_50.923722_37436_39088

20. (R)-2,3-Dihydroxy-3-methylbutanoate hydro-lyase, EC 4.2.1.9
   (2R)-2,3-dihydroxy-3-methylbutanoate => H2O + 3-Methyl-2-oxobutanoate  (cytosol)
   Genes: NODE_3_length_236490_cov_50.923722_37436_39088

Genes: NODE_3_length_236490_cov_50.923722_39160_40842, NODE_1_length_475860_cov_74.251346_313470_314249, NODE_1_length_475860_cov_74.251346_74431_75231, NODE_1_length_475860_cov_74.251346_69775_70548, NODE_9_length_81827_cov_67.621713_72438_73238, NODE_3_length_236490_cov_50.923722_37436_39088, NODE_1_length_475860_cov_74.251346_80471_81286, NODE_3_length_236490_cov_50.923722_41480_42469

Subsystem: pyruvate fermentation to isobutanol (engineered)